Cardiolipin Biosynthesis CL(i-13:0/i-12:0/i-18:0/a-13:0) (SMP0057100, PW058021)

Organism: Homo sapiens
Category: Disease

Summary
Cardiolipin (CL) is an important component of the inner mitochondrial membrane where it constitutes about 20% of the total lipid composition. It is essential for the optimal function of numerous enzymes that are involved in mitochondrial energy metabolism. (Wikipedia) Cardiolipin biosynthesis occurs mainly in the mitochondria, but there also exists an alternative synthesis route for CDP-diacylglycerol that takes place in the endoplasmic reticulum. This second route may supplement this pathway. All membrane-localized enzymes are coloured dark green in the image. First, dihydroxyacetone phosphate (or glycerone phosphate) from glycolysis is used by the cytosolic enzyme glycerol-3-phosphate dehydrogenase [NAD(+)] to synthesize sn-glycerol 3-phosphate. Second, the mitochondrial outer membrane enzyme glycerol-3-phosphate acyltransferase esterifies an acyl-group to the sn-1 position of sn-glycerol 3-phosphate to form 1-acyl-sn-glycerol 3-phosphate (lysophosphatidic acid or LPA). Third, the enzyme 1-acyl-sn-glycerol-3-phosphate acyltransferase converts LPA into phosphatidic acid (PA or 1,2-diacyl-sn-glycerol 3-phosphate) by esterifying an acyl-group to the sn-2 position of the glycerol backbone. PA is then transferred to the inner mitochondrial membrane to continue cardiolipin synthesis. Fourth, magnesium-dependent phosphatidate cytidylyltransferase catalyzes the conversion of PA into CDP-diacylglycerol. Fifth, CDP-diacylglycerol--glycerol-3-phosphate 3-phosphatidyltransferase synthesizes phosphatidylglycerophosphate (PGP). Sixth, phosphatidylglycerophosphatase and protein-tyrosine phosphatase dephosphorylates PGP to form phosphatidylglycerol (PG). Last, cardiolipin synthase catalyzes the synthesis of cardiolipin by transferring a phosphatidyl group from a second CDP-diacylglycerol to PG. It requires a divalent metal cation cofactor. Newly synthesized cardiolipins undergo remodeling, a process carried out by the enzyme tafazzin. A mutated tafazzin gene disrupts this post-synthetic remodeling and causes Barth syndrome (BTHS), an X-linked human disease (PMID: 16973164). BTHS patients seem to lack acyl specificity and consequently, many potential cardiolipin species can exist (PMID: 16226238).

Reactions
1. NADH + Dihydroxyacetone phosphate + Hydrogen Ion => NAD + Glycerol 3-phosphate; enzyme: Glycerol-3-phosphate dehydrogenase [NAD(+)], cytoplasmic (GPD1)
2. Isotridecanoyl-CoA + Glycerol 3-phosphate => Coenzyme A + LPA(i-13:0/0:0); enzyme: Glycerol-3-phosphate acyltransferase 1, mitochondrial (GPAM)
3. LPA(i-13:0/0:0) + Isododecanoyl-CoA => Coenzyme A + PA(i-13:0/i-12:0); enzyme: 1-acyl-sn-glycerol-3-phosphate acyltransferase epsilon (AGPAT5)
4. Cytidine triphosphate + PA(i-13:0/i-12:0) => CDP-DG(i-13:0/i-12:0) + Pyrophosphate; enzyme: Phosphatidate cytidylyltransferase 2 (CDS2); EC 2.7.7.41
5. CDP-DG(i-13:0/i-12:0) + Glycerol 3-phosphate => Cytidine monophosphate + PGP(i-13:0/i-12:0); enzyme: CDP-diacylglycerol--glycerol-3-phosphate 3-phosphatidyltransferase, mitochondrial (PGS1); EC 2.7.8.5
6. Water + PGP(i-13:0/i-12:0) => PG(i-13:0/i-12:0) + Phosphate; enzyme: Phosphatidylglycerophosphatase and protein-tyrosine phosphatase 1 (PTPMT1)
7. CDP-DG(i-18:0/a-13:0) + PG(i-13:0/i-12:0) => Cytidine monophosphate + CL(i-13:0/i-12:0/i-18:0/a-13:0); enzyme: Cardiolipin synthase (CRLS1)

Linked pathways
Glycolysis via Dihydroxyacetone phosphate

Proteins
Phosphatidate cytidylyltransferase 2 (CDS2, O95674); Cardiolipin synthase (CRLS1, Q9UJA2); CDP-diacylglycerol--glycerol-3-phosphate 3-phosphatidyltransferase, mitochondrial (PGS1, Q32NB8); Glycerol-3-phosphate acyltransferase 1, mitochondrial (GPAM, Q9HCL2); Glycerol-3-phosphate dehydrogenase [NAD(+)], cytoplasmic (GPD1, P21695); Phosphatidylglycerophosphatase and protein-tyrosine phosphatase 1 (PTPMT1, Q8WUK0); 1-acyl-sn-glycerol-3-phosphate acyltransferase epsilon (AGPAT5, Q9NUQ2)

Metabolites
CDP-DG(i-13:0/i-12:0); CDP-DG(i-18:0/a-13:0); CL(i-13:0/i-12:0/i-18:0/a-13:0); Coenzyme A; Cytidine monophosphate; Cytidine triphosphate; Dihydroxyacetone phosphate; Glycerol 3-phosphate; Hydrogen Ion; Isododecanoyl-CoA; Isotridecanoyl-CoA; LPA(i-13:0/0:0); NAD; NADH; PA(i-13:0/i-12:0); PG(i-13:0/i-12:0); PGP(i-13:0/i-12:0); Phosphate; Pyrophosphate; Water

References
PMID 16678169, PMID 21173190, PMID 22409430, PMID 18238778, PMID 16460752, PMID 24549054, PMID 7772607, PMID 14702039, PMID 17974005